# Fatty acid metabolism - Streptococcus pantholopis
KEGG pathway spat01212
Organism: Streptococcus pantholopis (Prokaryotes > Bacteria > Bacilli > Streptococcus)
Derived from the reference map by orthology, which does not show that the pathway is active here.
Class: Pathway map

Fatty acid biosynthesis, elongation (module M00083, complete in this genome)
1) Acetyl-[acyl-carrier protein] + Malonyl-[acyl-carrier protein] => Acetoacetyl-[acp]. Acetyl-[acyl-carrier protein] + Malonyl-[acyl-carrier protein] <=> Acetoacetyl-[acp] + CO2 + Acyl-carrier protein (R04355, EC 2.3.1.179). Catalysed by 3-oxoacyl-[acyl-carrier-protein] synthase II: A0O21_07470.
2) Acetoacetyl-[acp] => (3R)-3-Hydroxybutanoyl-[acyl-carrier protein]. (3R)-3-Hydroxybutanoyl-[acyl-carrier protein] + NADP+ <=> Acetoacetyl-[acp] + NADPH + H+ (R04533, EC 1.1.1.100). Catalysed by 3-oxoacyl-[acyl-carrier protein] reductase: fabG (A0O21_01875), A0O21_07475.
3) (3R)-3-Hydroxybutanoyl-[acyl-carrier protein] => But-2-enoyl-[acyl-carrier protein]. (3R)-3-Hydroxybutanoyl-[acyl-carrier protein] <=> But-2-enoyl-[acyl-carrier protein] + H2O (R04428, EC 4.2.1.59). Catalysed by 3-hydroxyacyl-[acyl-carrier-protein] dehydratase: A0O21_07460.
4) But-2-enoyl-[acyl-carrier protein] => Butyryl-[acp]. Butyryl-[acp] + NAD+ <=> But-2-enoyl-[acyl-carrier protein] + NADH + H+ (R04429, EC 1.3.1.9). Catalysed by enoyl-[acyl-carrier protein] reductase II: A0O21_03300, A0O21_06485, A0O21_07485.
5) Butyryl-[acp] + Malonyl-[acyl-carrier protein] => 3-Oxohexanoyl-[acp]. Butyryl-[acp] + Malonyl-[acyl-carrier protein] <=> 3-Oxohexanoyl-[acp] + CO2 + Acyl-carrier protein (R04952, EC 2.3.1.179). Catalysed by 3-oxoacyl-[acyl-carrier-protein] synthase II: A0O21_07470.
6) 3-Oxohexanoyl-[acp] => (3R)-3-Hydroxyhexanoyl-[acyl-carrier protein]. (3R)-3-Hydroxyhexanoyl-[acyl-carrier protein] + NADP+ <=> 3-Oxohexanoyl-[acp] + NADPH + H+ (R04953, EC 1.1.1.100). Catalysed by 3-oxoacyl-[acyl-carrier protein] reductase: fabG, A0O21_07475.
7) (3R)-3-Hydroxyhexanoyl-[acyl-carrier protein] => trans-Hex-2-enoyl-[acp]. (3R)-3-Hydroxyhexanoyl-[acyl-carrier protein] <=> trans-Hex-2-enoyl-[acp] + H2O (R04954, EC 4.2.1.59). Catalysed by 3-hydroxyacyl-[acyl-carrier-protein] dehydratase: A0O21_07460.
8) trans-Hex-2-enoyl-[acp] => Hexanoyl-[acp]. Hexanoyl-[acp] + NAD+ <=> trans-Hex-2-enoyl-[acp] + NADH + H+ (R04955, EC 1.3.1.9). Catalysed by enoyl-[acyl-carrier protein] reductase II: A0O21_03300, A0O21_06485, A0O21_07485.
9) Hexanoyl-[acp] + Malonyl-[acyl-carrier protein] => 3-Oxooctanoyl-[acp]. Hexanoyl-[acp] + Malonyl-[acyl-carrier protein] <=> 3-Oxooctanoyl-[acp] + CO2 + Acyl-carrier protein (R04957, EC 2.3.1.179). Catalysed by 3-oxoacyl-[acyl-carrier-protein] synthase II: A0O21_07470.
10) 3-Oxooctanoyl-[acp] => (3R)-3-Hydroxyoctanoyl-[acyl-carrier protein]. (3R)-3-Hydroxyoctanoyl-[acyl-carrier protein] + NADP+ <=> 3-Oxooctanoyl-[acp] + NADPH + H+ (R04536, EC 1.1.1.100). Catalysed by 3-oxoacyl-[acyl-carrier protein] reductase: fabG, A0O21_07475.
11) (3R)-3-Hydroxyoctanoyl-[acyl-carrier protein] => trans-Oct-2-enoyl-[acp]. (3R)-3-Hydroxyoctanoyl-[acyl-carrier protein] <=> trans-Oct-2-enoyl-[acp] + H2O (R04537, EC 4.2.1.59). Catalysed by 3-hydroxyacyl-[acyl-carrier-protein] dehydratase: A0O21_07460.
12) trans-Oct-2-enoyl-[acp] => Octanoyl-[acp]. Octanoyl-[acp] + NAD+ <=> trans-Oct-2-enoyl-[acp] + NADH + H+ (R04958, EC 1.3.1.9). Catalysed by enoyl-[acyl-carrier protein] reductase II: A0O21_03300, A0O21_06485, A0O21_07485.
13) Octanoyl-[acp] + Malonyl-[acyl-carrier protein] => 3-Oxodecanoyl-[acp]. Octanoyl-[acp] + Malonyl-[acyl-carrier protein] <=> 3-Oxodecanoyl-[acp] + CO2 + Acyl-carrier protein (R04960, EC 2.3.1.179). Catalysed by 3-oxoacyl-[acyl-carrier-protein] synthase II: A0O21_07470.
14) 3-Oxodecanoyl-[acp] => (3R)-3-Hydroxydecanoyl-[acyl-carrier protein]. (3R)-3-Hydroxydecanoyl-[acyl-carrier protein] + NADP+ <=> 3-Oxodecanoyl-[acp] + NADPH (R04534, EC 1.1.1.100). Catalysed by 3-oxoacyl-[acyl-carrier protein] reductase: fabG, A0O21_07475.
15) (3R)-3-Hydroxydecanoyl-[acyl-carrier protein] => trans-Dec-2-enoyl-[acp]. (3R)-3-Hydroxydecanoyl-[acyl-carrier protein] <=> trans-Dec-2-enoyl-[acp] + H2O (R04535, EC 4.2.1.59). Catalysed by 3-hydroxyacyl-[acyl-carrier-protein] dehydratase: A0O21_07460.
16) trans-Dec-2-enoyl-[acp] => Decanoyl-[acp]. Decanoyl-[acp] + NAD+ <=> trans-Dec-2-enoyl-[acp] + NADH + H+ (R04961, EC 1.3.1.9). Catalysed by enoyl-[acyl-carrier protein] reductase II: A0O21_03300, A0O21_06485, A0O21_07485.
17) Decanoyl-[acp] + Malonyl-[acyl-carrier protein] => 3-Oxododecanoyl-[acp]. Decanoyl-[acp] + Malonyl-[acyl-carrier protein] <=> 3-Oxododecanoyl-[acp] + CO2 + Acyl-carrier protein (R04963, EC 2.3.1.179). Catalysed by 3-oxoacyl-[acyl-carrier-protein] synthase II: A0O21_07470.
18) 3-Oxododecanoyl-[acp] => (3R)-3-Hydroxydodecanoyl-[acyl-carrier protein]. (3R)-3-Hydroxydodecanoyl-[acyl-carrier protein] + NADP+ <=> 3-Oxododecanoyl-[acp] + NADPH + H+ (R04964, EC 1.1.1.100). Catalysed by 3-oxoacyl-[acyl-carrier protein] reductase: fabG, A0O21_07475.
19) (3R)-3-Hydroxydodecanoyl-[acyl-carrier protein] => trans-Dodec-2-enoyl-[acp]. (3R)-3-Hydroxydodecanoyl-[acyl-carrier protein] <=> trans-Dodec-2-enoyl-[acp] + H2O (R04965, EC 4.2.1.59). Catalysed by 3-hydroxyacyl-[acyl-carrier-protein] dehydratase: A0O21_07460.
20) trans-Dodec-2-enoyl-[acp] => Dodecanoyl-[acyl-carrier protein]. Dodecanoyl-[acyl-carrier protein] + NAD+ <=> trans-Dodec-2-enoyl-[acp] + NADH + H+ (R04724, EC 1.3.1.9). Catalysed by enoyl-[acyl-carrier protein] reductase II: A0O21_03300, A0O21_06485, A0O21_07485.
21) Dodecanoyl-[acyl-carrier protein] + Malonyl-[acyl-carrier protein] => 3-Oxotetradecanoyl-[acp]. Dodecanoyl-[acyl-carrier protein] + Malonyl-[acyl-carrier protein] <=> 3-Oxotetradecanoyl-[acp] + CO2 + Acyl-carrier protein (R04726, EC 2.3.1.179). Catalysed by 3-oxoacyl-[acyl-carrier-protein] synthase II: A0O21_07470.
22) 3-Oxotetradecanoyl-[acp] => (3R)-3-Hydroxytetradecanoyl-[acyl-carrier protein]. (3R)-3-Hydroxytetradecanoyl-[acyl-carrier protein] + NADP+ <=> 3-Oxotetradecanoyl-[acp] + NADPH + H+ (R04566, EC 1.1.1.100). Catalysed by 3-oxoacyl-[acyl-carrier protein] reductase: fabG, A0O21_07475.
23) (3R)-3-Hydroxytetradecanoyl-[acyl-carrier protein] => trans-Tetradec-2-enoyl-[acp]. (3R)-3-Hydroxytetradecanoyl-[acyl-carrier protein] <=> trans-Tetradec-2-enoyl-[acp] + H2O (R04568, EC 4.2.1.59). Catalysed by 3-hydroxyacyl-[acyl-carrier-protein] dehydratase: A0O21_07460.
24) trans-Tetradec-2-enoyl-[acp] => Tetradecanoyl-[acp]. Tetradecanoyl-[acp] + NAD+ <=> trans-Tetradec-2-enoyl-[acp] + NADH + H+ (R04966, EC 1.3.1.9). Catalysed by enoyl-[acyl-carrier protein] reductase II: A0O21_03300, A0O21_06485, A0O21_07485.
25) Tetradecanoyl-[acp] + Malonyl-[acyl-carrier protein] => 3-Oxohexadecanoyl-[acp]. Tetradecanoyl-[acp] + Malonyl-[acyl-carrier protein] <=> 3-Oxohexadecanoyl-[acp] + CO2 + Acyl-carrier protein (R04968, EC 2.3.1.179). Catalysed by 3-oxoacyl-[acyl-carrier-protein] synthase II: A0O21_07470.
26) 3-Oxohexadecanoyl-[acp] => (3R)-3-Hydroxypalmitoyl-[acyl-carrier protein]. (3R)-3-Hydroxypalmitoyl-[acyl-carrier protein] + NADP+ <=> 3-Oxohexadecanoyl-[acp] + NADPH + H+ (R04543, EC 1.1.1.100). Catalysed by 3-oxoacyl-[acyl-carrier protein] reductase: fabG, A0O21_07475.
27) (3R)-3-Hydroxypalmitoyl-[acyl-carrier protein] => trans-Hexadec-2-enoyl-[acp]. (3R)-3-Hydroxypalmitoyl-[acyl-carrier protein] <=> trans-Hexadec-2-enoyl-[acp] + H2O (R04544, EC 4.2.1.59). Catalysed by 3-hydroxyacyl-[acyl-carrier-protein] dehydratase: A0O21_07460.
28) trans-Hexadec-2-enoyl-[acp] => Hexadecanoyl-[acp]. Hexadecanoyl-[acp] + NAD+ <=> trans-Hexadec-2-enoyl-[acp] + NADH + H+ (R04969, EC 1.3.1.9). Catalysed by enoyl-[acyl-carrier protein] reductase II: A0O21_03300, A0O21_06485, A0O21_07485.

Fatty acid biosynthesis, initiation (module M00082, complete in this genome)
1) Acetyl-CoA => Malonyl-CoA. ATP + Acetyl-CoA + HCO3- <=> ADP + Orthophosphate + Malonyl-CoA (R00742, EC 6.4.1.2). Catalysed by acetyl-CoA carboxylase, biotin carboxylase subunit: A0O21_07455; acetyl-CoA carboxylase carboxyl transferase subunit alpha: A0O21_07445; acetyl-CoA carboxylase carboxyl transferase subunit beta: A0O21_07450; acetyl-CoA carboxylase biotin carboxyl carrier protein: A0O21_07465.
2) Malonyl-CoA => Malonyl-[acyl-carrier protein]. Malonyl-CoA + Acyl-carrier protein <=> CoA + Malonyl-[acyl-carrier protein] (R01626, EC 2.3.1.39). Catalysed by [acyl-carrier-protein] S-malonyltransferase: A0O21_07480.
3) From the substrate of step 1: Acetyl-CoA => Acetyl-[acyl-carrier protein]. Reaction R01624. No gene is listed for this step.
4) Acetyl-[acyl-carrier protein] + Malonyl-[acyl-carrier protein] => Acetoacetyl-[acp]. Reaction R04355 (A0O21_07470), as in step 1 of module M00083.
* Alternative to steps 3-4: Acetyl-CoA + Malonyl-[acyl-carrier protein] => Acetoacetyl-[acp]. Acetyl-CoA + Malonyl-[acyl-carrier protein] <=> Acetoacetyl-[acp] + CoA + CO2 (R10707, EC 2.3.1.180). Catalysed by 3-oxoacyl-[acyl-carrier-protein] synthase III: A0O21_01615, A0O21_07495.

Further reactions
* 3-Oxohexanoyl-CoA <=> Butanoyl-CoA + Acetyl-CoA. Acetyl-CoA + Butanoyl-CoA <=> CoA + 3-Oxohexanoyl-CoA (R01177, EC 2.3.1.9). Catalysed by acetyl-CoA C-acetyltransferase: A0O21_06465.
* Acetoacetyl-CoA <=> Acetyl-CoA. 2 Acetyl-CoA <=> CoA + Acetoacetyl-CoA (R00238, EC 2.3.1.9). Catalysed by acetyl-CoA C-acetyltransferase: A0O21_06465.
* Hexadecanoyl-[acp] => 3-Oxostearoyl-[acp]. Hexadecanoyl-[acp] + Malonyl-[acyl-carrier protein] <=> 3-Oxostearoyl-[acp] + Acyl-carrier protein + CO2 (R07762, EC 2.3.1.179). Catalysed by 3-oxoacyl-[acyl-carrier-protein] synthase II: A0O21_07470.
* 3-Oxostearoyl-[acp] => (3R)-3-Hydroxyoctadecanoyl-[acyl-carrier protein]. 3-Oxostearoyl-[acp] + NADPH + H+ <=> (3R)-3-Hydroxyoctadecanoyl-[acyl-carrier protein] + NADP+ (R07763, EC 1.1.1.100). Catalysed by 3-oxoacyl-[acyl-carrier protein] reductase: fabG, A0O21_07475.
* (3R)-3-Hydroxyoctadecanoyl-[acyl-carrier protein] => (2E)-Octadecenoyl-[acp]. (3R)-3-Hydroxyoctadecanoyl-[acyl-carrier protein] <=> (2E)-Octadecenoyl-[acp] + H2O (R07764, EC 2.3.1.-, 4.2.1.-). Catalysed by 3-hydroxyacyl-[acyl-carrier-protein] dehydratase: A0O21_07460.
* (2E)-Octadecenoyl-[acp] => Octadecanoyl-[acyl-carrier protein]. (2E)-Octadecenoyl-[acp] + NADH + H+ <=> Octadecanoyl-[acyl-carrier protein] + NAD+ (R07765, EC 1.3.1.9). Catalysed by enoyl-[acyl-carrier protein] reductase II: A0O21_03300, A0O21_06485, A0O21_07485.

Modules complete in this genome
* Fatty acid biosynthesis, initiation (M00082)
* Fatty acid biosynthesis, elongation (M00083)
